# Benzoate degradation - Cereibacter sphaeroides ATCC 17025
KEGG pathway rsq00362
Organism: Cereibacter sphaeroides ATCC 17025 (Prokaryotes > Bacteria > Alphaproteobacteria > Cereibacter)
Derived from the reference map by orthology, which does not show that the pathway is active here.
Class: Metabolism > Xenobiotics biodegradation and metabolism

[Reactions]
  2-Oxo-2,3-dihydrofuran-5-acetate => 3-Oxoadipate. 2-Oxo-2,3-dihydrofuran-5-acetate + H2O <=> 3-Oxoadipate (R02991, EC 3.1.1.24). Catalysed by 3-oxoadipate enol-lactonase: Rsph17025_2245.
  Cyclohexane-1-carboxylate => trans-4-Hydroxycyclohexanecarboxylate. Cyclohexane-1-carboxylate + 2 Reduced ferredoxin + Oxygen + 2 H+ <=> trans-4-Hydroxycyclohexanecarboxylate + 2 Oxidized ferredoxin + H2O (R13327, EC 1.14.15.40). Catalysed by 3-phenylpropionate/trans-cinnamate dioxygenase ferredoxin reductase component: Rsph17025_3006; ferredoxin, 2Fe-2S: Rsph17025_0944.
  3-Oxoadipyl-CoA => Succinyl-CoA + Acetyl-CoA. Succinyl-CoA + Acetyl-CoA <=> CoA + 3-Oxoadipyl-CoA (R00829, EC 2.3.1.174). Catalysed by 3-oxoadipyl-CoA thiolase: Rsph17025_2833.
  2-Carboxy-2,5-dihydro-5-oxofuran-2-acetate <=> 2-Oxo-2,3-dihydrofuran-5-acetate. 2-Carboxy-2,5-dihydro-5-oxofuran-2-acetate <=> 2-Oxo-2,3-dihydrofuran-5-acetate + CO2 (R03470, EC 4.1.1.44). Catalysed by 4-carboxymuconolactone decarboxylase: Rsph17025_1996.
  3-Hydroxypimeloyl-CoA => 3-Oxopimeloyl-CoA. 3-Hydroxypimeloyl-CoA + NAD+ <=> 3-Oxopimeloyl-CoA + NADH + H+ (R05305, EC 1.1.1.35). Catalysed by 3-hydroxyacyl-CoA dehydrogenase / enoyl-CoA hydratase / 3-hydroxybutyryl-CoA epimerase: Rsph17025_2296; 3-hydroxyacyl-CoA dehydrogenase: Rsph17025_2834.
  Glutaryl-CoA => Crotonoyl-CoA. Glutaryl-CoA + Electron-transferring flavoprotein <=> Crotonoyl-CoA + Reduced electron-transferring flavoprotein + CO2 (R02488, EC 1.3.8.6). Catalysed by glutaryl-CoA dehydrogenase: Rsph17025_2728.
  Crotonoyl-CoA => (S)-3-Hydroxybutanoyl-CoA. (S)-3-Hydroxybutanoyl-CoA <=> Crotonoyl-CoA + H2O (R03026, EC 4.2.1.17). Catalysed by 3-hydroxyacyl-CoA dehydrogenase / enoyl-CoA hydratase / 3-hydroxybutyryl-CoA epimerase: Rsph17025_2296.
  (S)-3-Hydroxybutanoyl-CoA => Acetoacetyl-CoA. (S)-3-Hydroxybutanoyl-CoA + NADP+ <=> Acetoacetyl-CoA + NADPH + H+ (R01976, EC 1.1.1.157). Catalysed by 3-hydroxybutyryl-CoA dehydrogenase: Rsph17025_2559.
  Acetoacetyl-CoA => Acetyl-CoA. 2 Acetyl-CoA <=> CoA + Acetoacetyl-CoA (R00238, EC 2.3.1.9). Catalysed by acetyl-CoA C-acetyltransferase: Rsph17025_0012, Rsph17025_2466, Rsph17025_2295, Rsph17025_3940.
